S-Adenosyl-L-Methionine Biosynthesis (SMP0437581)

Organism: Prevotella nigrescens ATCC 33563
Category: Metabolite Pathway / Metabolic
Propagated by homology from SMP0000857

Description:
S-adenosyl-L-methionine biosynthesis(SAM) is synthesized in the cytosol of the cell from L-methionine and ATP. This reaction is catalyzed by methionine adenosyltransferase. L methione is taken up from the environment through a complex reaction coupled transport and then proceeds too synthesize the s adenosylmethionine through a adenosylmethionine synthase. S-adenosylmethionine then interacts with a hydrogen ion through an adenosylmethionine decarboxylase resulting in a carbon dioxide and a S-adenosyl 3-methioninamine. This compound interacts with a putrescine through a spermidine synthase resulting in a spermidine, a hydrogen ion and a S-methyl-5'-thioadenosine. The latter compound is degraded by interacting with a water molecule through a 5' methylthioadenosine nucleosidase resulting in an adenine and a S-methylthioribose which is then release into the environment